Pathway: Cobalamin transport and metabolism - Acidovorax sp. KKS102
KEGG pathway ack04980
Organism: Acidovorax sp. KKS102 (Prokaryotes > Bacteria > Betaproteobacteria > Acidovorax)
Derived from the reference map by orthology, which does not show that the pathway is active here.
Class: Organismal Systems > Digestive system

Interactions and regulation (reference wiring, genes placed by orthology)
C380_00705 [MMAB] activates Cob(II)alamin by binding.
Cobamide coenzyme activates C380_12095 [MUT].
Cobamide coenzyme binds C380_12090 [MMAA].
C380_12090 [MMAA] binds C380_12095 [MUT].

Genes
C380_00705: ATP--cobalamin adenosyltransferase [K00798; EC 2.5.1.17]
C380_12090: membrane ATPase/protein kinase [K07588; EC 3.6.5.-]
C380_12095: methylmalonyl-CoA mutase [K01847; EC 5.4.99.2]
C380_00990: methionine synthase [K00548; EC 2.1.1.13]
C380_01075: methionine synthase [K00548; EC 2.1.1.13]
